Inositol phosphate metabolism in Bacteroides clarus YIT 12056
Subsystem of AGORA2 Bacteroides clarus YIT 12056, a genome-scale metabolic model of Bacteroides clarus YIT 12056, version 2.01. It holds 4 reactions and 2 genes.

reaction | equation | compartment | EC | gene rule | PMID
MI1PI: Myo-inositol-1-phosphate isomerase | 1D-myo-inositol 1-phosphate(2-) <-> D-Glucose 6-phosphate | cytosol | 5.5.1.4 | g.3280.peg.2566 | -
MI1PP: Myo-Inositol 1-Phosphatase | Water + 1D-myo-inositol 1-phosphate(2-) -> myo-inositol + hydrogenphosphate | cytosol | 3.1.3.25 | g.3280.peg.1217 | -
MI3PP: Myo-Inositol 3-Phosphatase | Water + 1D-myo-inositol 3-phosphate(2-) -> myo-inositol + hydrogenphosphate | cytosol | 3.1.3.25 | g.3280.peg.1217 | -
MI4PP: Myo-Inositol 4-Phosphatase | Water + 1D-myo-inositol 4-phosphate(2-) -> myo-inositol + hydrogenphosphate | cytosol | 3.1.3.25 | g.3280.peg.1217 | -